Galactose metabolism in Ligilactobacillus salivarius
Subsystem of Lactobacillus salivarius strain KLW008 (Tjmoutinho/Lactobacillus), a genome-scale metabolic model of Ligilactobacillus salivarius. It holds 13 reactions and 14 genes.
The model file names no subsystems; reactions are grouped by the subsystem or pathway that their identifiers have in BiGG, VMH, KEGG or MetaCyc, so a group may be only a fragment of its pathway.

1. UDPglucose 4-epimerase (rxn00214_c), EC 5.1.3.2
   UDP-glucose <=> UDP-galactose  (cytosol)
   Genes: 1624__SBML_DOTbSBML_DOT__peg_._1324 or 1624__SBML_DOTbSBML_DOT__peg_._1699 or 1624__SBML_DOTbSBML_DOT__peg_._522

2. UDP-D-galactopyranose furanomutase (rxn00358_c), EC 5.4.99.9
   UDP-galactose <=> UDP-D-galacto-1,4-furanose  (cytosol)
   Genes: 1624__SBML_DOTbSBML_DOT__peg_._2068

3. UTP:alpha-D-galactose-1-phosphate uridylyltransferase (rxn00355_c), EC 2.7.7.10
   UTP + D-Galactose 1-phosphate <=> PPi + UDP-galactose  (cytosol)
   Genes: 1624__SBML_DOTbSBML_DOT__peg_._1667 or 1624__SBML_DOTbSBML_DOT__peg_._1698

4. Galactitol-1-phosphate:NAD oxidoreductase (rxn03856_c), EC 1.1.1.-, 1.1.1.251
   NAD + Galactitol 1-phosphate <=> NADH + H+ + D-Tagatose 6-phosphate  (cytosol)
   Genes: 1624__SBML_DOTbSBML_DOT__peg_._149 or 1624__SBML_DOTbSBML_DOT__peg_._149

5. UTP:D-Tagatose 6-phosphate 1-phosphotransferase (rxn02316_c), EC 2.7.1.11
   UTP + D-Tagatose 6-phosphate <=> UDP + H+ + D-Tagatose 1,6-biphosphate  (cytosol)
   Genes: 1624__SBML_DOTbSBML_DOT__peg_._1845 or 1624__SBML_DOTbSBML_DOT__peg_._621 or 1624__SBML_DOTbSBML_DOT__peg_._794

6. CTP:D-Tagatose 6-phosphate 1-phosphotransferase (rxn02315_c), EC 2.7.1.11
   CTP + D-Tagatose 6-phosphate <=> H+ + CDP + D-Tagatose 1,6-biphosphate  (cytosol)
   Genes: 1624__SBML_DOTbSBML_DOT__peg_._1845 or 1624__SBML_DOTbSBML_DOT__peg_._621 or 1624__SBML_DOTbSBML_DOT__peg_._794

7. ATP:D-tagatose-6-phosphate 1-phosphotransferase (rxn02314_c), EC 2.7.1.11, 2.7.1.144, 2.7.1.56
   ATP + D-Tagatose 6-phosphate <=> ADP + H+ + D-Tagatose 1,6-biphosphate  (cytosol)
   Genes: 1624__SBML_DOTbSBML_DOT__peg_._1143 or 1624__SBML_DOTbSBML_DOT__peg_._1403 or (1624__SBML_DOTbSBML_DOT__peg_._1845 or 1624__SBML_DOTbSBML_DOT__peg_._621 or 1624__SBML_DOTbSBML_DOT__peg_._794) or 1624__SBML_DOTbSBML_DOT__peg_._1700

8. ITP:D-Tagatose 6-phosphate 1-phosphotransferase (rxn02317_c), EC 2.7.1.11
   ITP + D-Tagatose 6-phosphate <=> H+ + IDP + D-Tagatose 1,6-biphosphate  (cytosol)
   Genes: 1624__SBML_DOTbSBML_DOT__peg_._1845 or 1624__SBML_DOTbSBML_DOT__peg_._621 or 1624__SBML_DOTbSBML_DOT__peg_._794

9. a-galactosidase (stachyose) (rxn02596_c), EC 3.2.1.22
   H2O + Stachyose => Galactose + Melitose  (cytosol)
   Genes: 1624__SBML_DOTbSBML_DOT__peg_._1697

10. melibiose galactohydrolase (rxn00817_c), EC 3.2.1.22
   H2O + Melibiose <=> D-Glucose + Galactose  (cytosol)
   Genes: 1624__SBML_DOTbSBML_DOT__peg_._1697

11. ATP:D-galactose 1-phosphotransferase (rxn00808_c), EC 2.7.1.6
   ATP + Galactose <=> ADP + H+ + D-Galactose 1-phosphate  (cytosol)
   Genes: 1624__SBML_DOTbSBML_DOT__peg_._1700

12. Raffinose galactohydrolase (rxn00818_c), EC 3.2.1.22
   H2O + Melitose => Sucrose + Galactose  (cytosol)
   Genes: 1624__SBML_DOTbSBML_DOT__peg_._1697

13. rxn03838 (rxn03838_c), EC 3.2.1.22
   H2O + Manninotriose => Galactose + Melibiose  (cytosol)
   Genes: 1624__SBML_DOTbSBML_DOT__peg_._1697

Genes: 1624__SBML_DOTbSBML_DOT__peg_._1845, 1624__SBML_DOTbSBML_DOT__peg_._621, 1624__SBML_DOTbSBML_DOT__peg_._794, 1624__SBML_DOTbSBML_DOT__peg_._1143, 1624__SBML_DOTbSBML_DOT__peg_._1403, 1624__SBML_DOTbSBML_DOT__peg_._1700, 1624__SBML_DOTbSBML_DOT__peg_._1324, 1624__SBML_DOTbSBML_DOT__peg_._1699, 1624__SBML_DOTbSBML_DOT__peg_._522, 1624__SBML_DOTbSBML_DOT__peg_._2068, 1624__SBML_DOTbSBML_DOT__peg_._1697, 1624__SBML_DOTbSBML_DOT__peg_._149, 1624__SBML_DOTbSBML_DOT__peg_._1667, 1624__SBML_DOTbSBML_DOT__peg_._1698